bile acids 3-O-epimerization in Blautia producta
Subsystem of YL58 (AGStecher/OMM12-Resource), a genome-scale metabolic model of Blautia producta. It holds 4 reactions and 1 gene.

- H+ + NADH + (5beta,7alpha,12alpha)-7,12-dihydroxy-3-oxocholan-24-oate <-> NAD + (3beta,5beta,7alpha,12alpha)-3,7,12-trihydroxycholan-24-oate in the cytosol. 3beta-hydroxysteroid dehydrogenase (EC 1.1.1.391), encoded by QQQ92809_1.
- NAD + Isolithocholate <-> H+ + NADH + 3-Oxo-5beta-cholanate in the cytosol. 3beta-hydroxycholanate 3-dehydrogenase (NAD+) forming isoLCA (EC 1.1.1.391), encoded by QQQ92809_1.
- NAD + 3beta,12alpha-dihydroxy-5beta-cholan-24-oate <-> H+ + NADH + (5beta,12alpha)-12-hydroxy-3-oxocholan-24-oate in the cytosol. 3beta-hydroxycholanate 3-dehydrogenase (NAD+) forming isoDCA (EC 1.1.1.391), encoded by QQQ92809_1.
- H+ [cytosol] + NADH [cytosol] + (5beta,7alpha,12alpha)-7,12-dihydroxy-3-oxocholan-24-oate [extracellular space] <-> NAD [cytosol] + (3beta,5beta,7alpha,12alpha)-3,7,12-trihydroxycholan-24-oate [extracellular space]. 3-beta hydroxysteroid dehydrogenase, NAD+ dependent (EC 1.1.1.391), encoded by QQQ92809_1.